# Lipoic acid metabolism - Listeria monocytogenes SLCC2372 (serotype 1/2c)
KEGG pathway lmx00785
Organism: Listeria monocytogenes SLCC2372 (serotype 1/2c) (Prokaryotes > Bacteria > Bacilli > Listeria)
Genes are placed on KEGG's reference pathway by orthology. The organism may not use every step.
Class: Metabolism > Metabolism of cofactors and vitamins

## Pyruvate oxidation, pyruvate => acetyl-CoA (module M00307, complete in this genome)
1) Pyruvate + Thiamin diphosphate => 2-(alpha-Hydroxyethyl)thiamine diphosphate. Pyruvate + Thiamin diphosphate <=> 2-(alpha-Hydroxyethyl)thiamine diphosphate + CO2 (R00014, EC 1.2.4.1). Catalysed by pyruvate dehydrogenase E1 component subunit alpha: pdhA (LMOSLCC2372_1066); pyruvate dehydrogenase E1 component subunit beta: pdhB (LMOSLCC2372_1067).
2) 2-(alpha-Hydroxyethyl)thiamine diphosphate + Enzyme N6-(lipoyl)lysine <=> [Dihydrolipoyllysine-residue acetyltransferase] S-acetyldihydrolipoyllysine + Thiamin diphosphate (R03270, EC 1.2.4.1). Catalysed by pyruvate dehydrogenase E1 component subunit alpha: pdhA; pyruvate dehydrogenase E1 component subunit beta: pdhB.
3) [Dihydrolipoyllysine-residue acetyltransferase] S-acetyldihydrolipoyllysine => Acetyl-CoA + Enzyme N6-(dihydrolipoyl)lysine. Acetyl-CoA + Enzyme N6-(dihydrolipoyl)lysine <=> CoA + [Dihydrolipoyllysine-residue acetyltransferase] S-acetyldihydrolipoyllysine (R02569, EC 2.3.1.12). Catalysed by pyruvate dehydrogenase E2 component (dihydrolipoyllysine-residue acetyltransferase): pdhC (LMOSLCC2372_1068).
- Alternative to steps 1-3: Pyruvate => Acetyl-CoA. Pyruvate + CoA + NAD+ <=> Acetyl-CoA + CO2 + NADH + H+ (R00209, EC 1.2.1.104). Catalysed by pyruvate dehydrogenase E1 component subunit alpha: pdhA; pyruvate dehydrogenase E1 component subunit beta: pdhB; dihydrolipoyl dehydrogenase: pdhD (LMOSLCC2372_1069), LMOSLCC2372_1432; pyruvate dehydrogenase E2 component (dihydrolipoyllysine-residue acetyltransferase): pdhC. Alternatively: 2 Reduced ferredoxin + Acetyl-CoA + CO2 + 2 H+ <=> 2 Oxidized ferredoxin + Pyruvate + CoA (R01196, EC 1.2.7.1). Catalysed by pyruvate-ferredoxin/flavodoxin oxidoreductase: LMOSLCC2372_0839. Alternatively: Pyruvate + CoA + Oxidized flavodoxin <=> Acetyl-CoA + CO2 + Reduced flavodoxin (R10866, EC 1.2.8.1). Catalysed by pyruvate-ferredoxin/flavodoxin oxidoreductase: LMOSLCC2372_0839.
4) Enzyme N6-(dihydrolipoyl)lysine <=> Enzyme N6-(lipoyl)lysine. Enzyme N6-(dihydrolipoyl)lysine + NAD+ <=> Enzyme N6-(lipoyl)lysine + NADH + H+ (R07618, EC 1.8.1.4). Catalysed by dihydrolipoyl dehydrogenase: pdhD, LMOSLCC2372_1432.

## Glycine cleavage system (module M00621, complete in this genome)
1) Glycine + Lipoylprotein <=> [Protein]-S8-aminomethyldihydrolipoyllysine + CO2 (R03425, EC 1.4.4.2). Catalysed by glycine cleavage system P protein (glycine dehydrogenase) subunit 1: gcvP1 (LMOSLCC2372_1410); glycine cleavage system P protein (glycine dehydrogenase) subunit 2: gcvP2 (LMOSLCC2372_1411).
2) [Protein]-S8-aminomethyldihydrolipoyllysine + Tetrahydrofolate <=> Dihydrolipoylprotein + 5,10-Methylenetetrahydrofolate + Ammonia (R04125, EC 2.1.2.10). Catalysed by glycine cleavage system T protein (aminomethyltransferase): gcvT (LMOSLCC2372_1409).
3) Dihydrolipoylprotein <=> Lipoylprotein. Dihydrolipoylprotein + NAD+ <=> Lipoylprotein + NADH + H+ (R03815, EC 1.8.1.4). Catalysed by dihydrolipoyl dehydrogenase: pdhD, LMOSLCC2372_1432.
4) From the substrate of step 2: Glycine + Tetrahydrofolate => Ammonia + 5,10-Methylenetetrahydrofolate. Glycine + Tetrahydrofolate + NAD+ <=> 5,10-Methylenetetrahydrofolate + Ammonia + CO2 + NADH + H+ (R01221, EC 1.4.1.27). Catalysed by glycine cleavage system P protein (glycine dehydrogenase) subunit 1: gcvP1; glycine cleavage system P protein (glycine dehydrogenase) subunit 2: gcvP2; dihydrolipoyl dehydrogenase: pdhD, LMOSLCC2372_1432; glycine cleavage system T protein (aminomethyltransferase): gcvT; glycine cleavage system H protein: gcvH (LMOSLCC2372_2487).

## Further reactions
- Links Enzyme N6-(dihydrolipoyl)lysine + 2-Methylpropanoyl-CoA and [Dihydrolipoyllysine-residue (2-methylpropanoyl)transferase] S-(2-methylpropanoyl)dihydrolipoyllysine. 2-Methylpropanoyl-CoA + Enzyme N6-(dihydrolipoyl)lysine <=> CoA + [Dihydrolipoyllysine-residue (2-methylpropanoyl)transferase] S-(2-methylpropanoyl)dihydrolipoyllysine (R02662, EC 2.3.1.168). Catalysed by 2-oxoisovalerate dehydrogenase E2 component (dihydrolipoyl transacylase): bfmBB (LMOSLCC2372_1435).
- Links Enzyme N6-(dihydrolipoyl)lysine + (S)-2-Methylbutanoyl-CoA and [Dihydrolipoyllysine-residue (2-methylpropanoyl)transferase] S-(2-methylbutanoyl)dihydrolipoyllysine. (S)-2-Methylbutanoyl-CoA + Enzyme N6-(dihydrolipoyl)lysine <=> CoA + [Dihydrolipoyllysine-residue (2-methylpropanoyl)transferase] S-(2-methylbutanoyl)dihydrolipoyllysine (R03174, EC 2.3.1.168). Catalysed by 2-oxoisovalerate dehydrogenase E2 component (dihydrolipoyl transacylase): bfmBB.
- Links Enzyme N6-(dihydrolipoyl)lysine + 3-Methylbutanoyl-CoA and [Dihydrolipoyllysine-residue (2-methylpropanoyl)transferase] S-(3-methylbutanoyl)dihydrolipoyllysine. 3-Methylbutanoyl-CoA + Enzyme N6-(dihydrolipoyl)lysine <=> CoA + [Dihydrolipoyllysine-residue (2-methylpropanoyl)transferase] S-(3-methylbutanoyl)dihydrolipoyllysine (R04097, EC 2.3.1.168). Catalysed by 2-oxoisovalerate dehydrogenase E2 component (dihydrolipoyl transacylase): bfmBB.
- Links Thiamin diphosphate + 3-Methyl-2-oxobutanoic acid and 2-Methyl-1-hydroxypropyl-ThPP. 3-Methyl-2-oxobutanoic acid + Thiamin diphosphate <=> 2-Methyl-1-hydroxypropyl-ThPP + CO2 (R07599, EC 1.2.4.4). Catalysed by 2-oxoisovalerate dehydrogenase E1 component subunit alpha: bfmBAA (LMOSLCC2372_1433); 2-oxoisovalerate dehydrogenase E1 component subunit beta: bfmBAB (LMOSLCC2372_1434).
- Links 2-Methyl-1-hydroxypropyl-ThPP + Enzyme N6-(lipoyl)lysine and Thiamin diphosphate + [Dihydrolipoyllysine-residue (2-methylpropanoyl)transferase] S-(2-methylpropanoyl)dihydrolipoyllysine. 2-Methyl-1-hydroxypropyl-ThPP + Enzyme N6-(lipoyl)lysine <=> [Dihydrolipoyllysine-residue (2-methylpropanoyl)transferase] S-(2-methylpropanoyl)dihydrolipoyllysine + Thiamin diphosphate (R07600, EC 1.2.4.4). Catalysed by 2-oxoisovalerate dehydrogenase E1 component subunit alpha: bfmBAA; 2-oxoisovalerate dehydrogenase E1 component subunit beta: bfmBAB.
- Links Thiamin diphosphate + 4-Methyl-2-oxopentanoate and 3-Methyl-1-hydroxybutyl-ThPP. 4-Methyl-2-oxopentanoate + Thiamin diphosphate <=> 3-Methyl-1-hydroxybutyl-ThPP + CO2 (R07601, EC 1.2.4.4). Catalysed by 2-oxoisovalerate dehydrogenase E1 component subunit alpha: bfmBAA; 2-oxoisovalerate dehydrogenase E1 component subunit beta: bfmBAB.
- Links 3-Methyl-1-hydroxybutyl-ThPP + Enzyme N6-(lipoyl)lysine and Thiamin diphosphate + [Dihydrolipoyllysine-residue (2-methylpropanoyl)transferase] S-(3-methylbutanoyl)dihydrolipoyllysine. 3-Methyl-1-hydroxybutyl-ThPP + Enzyme N6-(lipoyl)lysine <=> [Dihydrolipoyllysine-residue (2-methylpropanoyl)transferase] S-(3-methylbutanoyl)dihydrolipoyllysine + Thiamin diphosphate (R07602, EC 1.2.4.4). Catalysed by 2-oxoisovalerate dehydrogenase E1 component subunit alpha: bfmBAA; 2-oxoisovalerate dehydrogenase E1 component subunit beta: bfmBAB.
- Links Thiamin diphosphate + (S)-3-Methyl-2-oxopentanoic acid and 2-Methyl-1-hydroxybutyl-ThPP. (S)-3-Methyl-2-oxopentanoic acid + Thiamin diphosphate <=> 2-Methyl-1-hydroxybutyl-ThPP + CO2 (R07603, EC 1.2.4.4). Catalysed by 2-oxoisovalerate dehydrogenase E1 component subunit alpha: bfmBAA; 2-oxoisovalerate dehydrogenase E1 component subunit beta: bfmBAB.
- Links 2-Methyl-1-hydroxybutyl-ThPP + Enzyme N6-(lipoyl)lysine and Thiamin diphosphate + [Dihydrolipoyllysine-residue (2-methylpropanoyl)transferase] S-(2-methylbutanoyl)dihydrolipoyllysine. 2-Methyl-1-hydroxybutyl-ThPP + Enzyme N6-(lipoyl)lysine <=> [Dihydrolipoyllysine-residue (2-methylpropanoyl)transferase] S-(2-methylbutanoyl)dihydrolipoyllysine + Thiamin diphosphate (R07604, EC 1.2.4.4). Catalysed by 2-oxoisovalerate dehydrogenase E1 component subunit alpha: bfmBAA; 2-oxoisovalerate dehydrogenase E1 component subunit beta: bfmBAB.
- Lipoylprotein <=> Enzyme N6-(lipoyl)lysine. Lipoylprotein + Lipoyl-carrier protein E2 <=> Glycine cleavage system H + Enzyme N6-(lipoyl)lysine (R12426, EC 2.3.1.200). Catalysed by lipoyl amidotransferase: LMOSLCC2372_2630.
- (R)-Lipoate => Lipoyl-AMP. ATP + (R)-Lipoate <=> Diphosphate + Lipoyl-AMP (R07770, EC 6.3.1.20). Catalysed by lipoate---protein ligase: LMOSLCC2372_0774, LMOSLCC2372_0944.
- Octanoic acid => [Lipoyl-carrier protein E2]-N6-octanoyl-L-lysine. ATP + Octanoic acid + Lipoyl-carrier protein E2 <=> [Lipoyl-carrier protein E2]-N6-octanoyl-L-lysine + AMP + Diphosphate (R12429, EC 6.3.1.20). Catalysed by lipoate---protein ligase: LMOSLCC2372_0774, LMOSLCC2372_0944.
- (R)-Lipoate => Lipoylprotein. ATP + (R)-Lipoate + Glycine cleavage system H <=> Lipoylprotein + AMP + Diphosphate (R12433, EC 6.3.1.20). Catalysed by lipoate---protein ligase: LMOSLCC2372_0774, LMOSLCC2372_0944.
- Dihydrolipoate => Dihydrolipoyl-AMP. ATP + Dihydrolipoate <=> Dihydrolipoyl-AMP + Diphosphate (R12434). Catalysed by lipoate---protein ligase: LMOSLCC2372_0774, LMOSLCC2372_0944.
- (R)-Lipoate => Enzyme N6-(lipoyl)lysine. ATP + (R)-Lipoate + Lipoyl-carrier protein E2 <=> Enzyme N6-(lipoyl)lysine + AMP + Diphosphate (R12449, EC 6.3.1.20). Catalysed by lipoate---protein ligase: LMOSLCC2372_0774, LMOSLCC2372_0944.

## Modules complete in this genome
- Glycine cleavage system (M00621)
- Pyruvate oxidation, pyruvate => acetyl-CoA (M00307)
